Pathway: Two-component system - Porphyromonas gingivalis W83
KEGG pathway pgi02020
Organism: Porphyromonas gingivalis W83 (Prokaryotes > Bacteria > Bacteroidota > Porphyromonas)
Derived from the reference map by orthology, which does not show that the pathway is active here.
Class: Environmental Information Processing > Signal transduction

## Genes
  PG_0890: alkaline phosphatase, putative [K01077; EC 3.1.3.1]
  dnaA (PG_0001): chromosomal replication initiator protein DnaA [K02313]
  PG_1654: D-alanyl-D-alanine dipeptidase [K08641; EC 3.4.13.22]
  PG_0532: conserved domain protein [K18346]
  PG_0016: sigma-54 dependent DNA-binding response regulator [K07713]
  ctfA (PG_1066): butyrate-acetoacetate CoA-transferase, subunit A [K01034; EC 2.8.3.8, 2.8.3.9]
  PG_1075: coenzyme A transferase, beta subunit [K01035; EC 2.8.3.8, 2.8.3.9]
  rpoN (PG_1105): RNA polymerase sigma-54 factor [K03092]
  cydA (PG_0900): cytochrome d ubiquinol oxidase, subunit I [K00425; EC 7.1.1.7]
  cydB (PG_0899): cytochrome d ubiquinol oxidase, subunit II [K00426; EC 7.1.1.7]
  PG_0094: outer membrane efflux protein, putative [K12340]
  PG_0285: hypothetical protein [K12340]
  PG_0538: outer membrane efflux protein [K12340]
  PG_0679: outer membrane efflux protein [K12340]
  PG_1667: outer membrane efflux protein [K12340]
  PG_0437: polysaccharide export protein, BexD/CtrA/VexA family [K01991]
  PG_1641: phosphotyrosine protein phosphatase [K25307; EC 3.1.3.48]
  PG_0436: capsular polysaccharide transport protein, putative [K16692; EC 2.7.10.3]
  epsC (PG_0120): UDP-N-acetylglucosamine 2-epimerase [K01791; EC 5.1.3.14]
  epsD (PG_0108): UDP-N-acetyl-D-mannosaminuronic acid dehydrogenase [K02472; EC 1.1.1.336]
